TRANSPORT, GOLGI APPARATUS in an organism or community that the file does not name
Subsystem of Reduced_model_CF_ZeLa_P4_Bio146 (LewisLabUCSD/iCHO3K), a genome-scale metabolic model of an organism or community that the file does not name. It holds 43 reactions and 31 genes.

- n-acetyl-d-glucosamine [Golgi apparatus] ⇌ n-acetyl-d-glucosamine [cytosol]. N-acetyl-glucosamine golgi transport, encoded by Abcc1.
- acetate [cytosol] ⇌ acetate [Golgi apparatus]. acetate transport, Golgi apparatus, encoded by Slc16a13.
- n-acylsphingosine [cytosol] ⇌ n-acylsphingosine [Golgi apparatus]. ceramide transport protein, encoded by Cert1.
- h2o + n-acylsphingosine → r total + sphingosine in the Golgi apparatus. Alkaline Ceramidase 2 (Acer2) Or Alkaline Ceramidase 3 (Acer3), encoded by Acer2 or Acer3.
- rtotal c [cytosol] ⇌ r total [Golgi apparatus]. Fatty Acid Intracellular Transport, no gene assigned.
- sphingosine cytosol [cytosol] ⇌ sphingosine [Golgi apparatus]. Sphingosine Intracellular Transport, no gene assigned.
- d-glucosyl-n-acylsphingosine [cytosol] ⇌ d-glucosyl-n-acylsphingosine [Golgi apparatus]. ceramide transport protein, encoded by Cert1.
- cmp c9h12n3o8p [Golgi apparatus] + cmp-n-acetylneuraminate [cytosol] ⇌ cmp-n-acetylneuraminate [Golgi apparatus] + cmp c9h12n3o8p [cytosol]. CMP-Sia Golgi transport via CMP antiport, encoded by Slc35a1.
- co2 [cytosol] ⇌ co2 [Golgi apparatus]. CO2 Golgi transport, no gene assigned.
- coenzyme a [cytosol] ⇌ coenzyme a [Golgi apparatus]. CoA transport in Golgi via diffusion, no gene assigned.
- digalactosylceramide [cytosol] ⇌ digalactosylceramide [Golgi apparatus]. digalside hs intracellular transport, no gene assigned.
- f1alpha [Golgi apparatus] ⇌ f1alpha [lysosome]. F1alpha transport (from golgi to lysosome), no gene assigned.
- (gal)4 (glc)1 (glcnac)2 (lfuc)1 (cer)1 (14) [Golgi apparatus] ⇌ (gal)4 (glc)1 (glcnac)2 (lfuc)1 (cer)1 (14) [cytosol]. blood group intracellular transport, no gene assigned.
- gdp-l-fucose [cytosol] + gmp c10h12n5o8p [Golgi apparatus] ⇌ gdp-l-fucose [Golgi apparatus] + gmp c10h12n5o8p [cytosol]. GDPFuc Golgi transport via GMP antiport, encoded by Slc35c1.
- gdp c10h12n5o11p2 [cytosol] ⇌ gdp c10h12n5o11p2 [Golgi apparatus]. GDP cytosol - golgi transport, no gene assigned.
- d-glucose [cytosol] ⇌ d-glucose [Golgi apparatus]. glucose transport, Golgi apparatus, encoded by Slc2a1 or Slc50a1.
- h2o [cytosol] ⇌ h2o [Golgi apparatus]. H2O transport, Golgi apparatus, no gene assigned.
- atp c10h12n5o13p3 [Golgi apparatus] ⇌ atp c10h12n5o13p3 [cytosol]. HMR_6578, encoded by Arcn1 or Cope or Copa or Copb1 or Copg2 or Copg1 or Copb2.
- proton [cytosol] + gdp c10h12n5o11p2 [cytosol] ⇌ proton [Golgi apparatus] + gdp c10h12n5o11p2 [Golgi apparatus]. HMR_7743, encoded by Kpna6 or Xpo7 or Xpo6.
- d-mannose [Golgi apparatus] → d-mannose [cytosol]. mannose efflux from Golgi apparatus, no gene assigned.
- proton [Golgi apparatus] + sodium [cytosol] ⇌ proton [cytosol] + sodium [Golgi apparatus]. sodium proton antiporter (H:NA is 1:1), encoded by Slc9a7 or Slc9a8.
- 9-o-acetylated gd3 [cytosol] ⇌ 9-o-acetylated gd3 [Golgi apparatus]. oagd3 hs intracellular transport, no gene assigned.
- 3'-phosphoadenosine 5'-phosphosulfate; (2r,3s,4r,5r)-5-(6-amino-9h-purin-9-yl)-4-hydroxy-2-({[(sulfonatooxy)phosphinato]oxy}methyl)oxolan-3-yl phosphate [cytosol] ⇌ 3'-phosphoadenosine 5'-phosphosulfate; (2r,3s,4r,5r)-5-(6-amino-9h-purin-9-yl)-4-hydroxy-2-({[(sulfonatooxy)phosphinato]oxy}methyl)oxolan-3-yl phosphate [Golgi apparatus]. 3'-Phosphoadenylyl sufate Golgi transport, encoded by Slc35b2.
- adenosine 3',5'-bismonophosphate [Golgi apparatus] → adenosine 3',5'-bismonophosphate [cytosol]. adenosine 3',5'-bisphosphate Golgi transport, no gene assigned.
- phosphate [Golgi apparatus] → phosphate [cytosol]. phosphate transport, Golgi apparatus, no gene assigned.
- 1-phosphatidyl-1d-myo-inositol(1-) [Golgi apparatus] ⇌ 1-phosphatidyl-1d-myo-inositol(1-) [cytosol]. SameRxns108, no gene assigned.
- phosphatidylinositol 4,5-bisphosphate [Golgi apparatus] ⇌ phosphatidylinositol 4,5-bisphosphate [cytosol]. SameRxns109, no gene assigned.
- atp c10h12n5o13p3 [Golgi apparatus] ⇌ atp c10h12n5o13p3 [extracellular space]. SameRxns165, no gene assigned.
- protein-linked serine or threonine residue (o-glycosylation site) [Golgi apparatus] ⇌ protein-linked serine or threonine residue (o-glycosylation site) [lysosome]. Ser/Thr transport (from golgi to lysosome), no gene assigned.
- xyl-l-ser (protein) [endoplasmic reticulum] → xyl-l-ser (protein) [Golgi apparatus]. Xyl-L-Ser (protein) transport from endoplasmic reticulum to Golgi apparatus, no gene assigned.
- phytoceramide [cytosol] → phytoceramide [Golgi apparatus]. Phytoceramide Transport, Golgi Apparatus, encoded by Cert1.
- phytosphingosine [Golgi apparatus] → phytosphingosine [cytosol]. Phytosphingosine Transport, from Golgi to Cytosol (Flippase?), no gene assigned.
- sphinganine c18h40no2 [cytosol] ⇌ sphinganine [Golgi apparatus]. Sphinganine Intracellular Transport, no gene assigned.
- dihydroceramide [cytosol] → dihydroceramide [Golgi apparatus]. Dihydroceramide Transport, Golgi Apparatus, no gene assigned.
- atp c10h12n5o13p3 [cytosol] + h2o [cytosol] + chsterol c [Golgi apparatus] → proton [cytosol] + phosphate [cytosol] + adp c10h12n5o10p2 [cytosol] + chsterol c [cytosol]. cholesterol efflux (ATP depedent), golgi, encoded by Abca1.
- chsterol c [cytosol] ⇌ chsterol c [Golgi apparatus]. HMR 1916, encoded by Npc1 or Npc2.
- sodium [cytosol] + magnesium [Golgi apparatus] → magnesium [cytosol] + sodium [Golgi apparatus]. magnesium efflux, sodium dependent, golgi, encoded by LOC100771510.
- magnesium [cytosol] → magnesium [Golgi apparatus]. magnesium transport (uniport), golgi, encoded by Mmgt1.
- udpgalactose [cytosol] + ump c9h11n2o9p [Golgi apparatus] ⇌ ump c9h11n2o9p [cytosol] + udpgalactose [Golgi apparatus]. UDP-Gal Golgi transport via CMP antiport, encoded by Slc35a2.
- ump c9h11n2o9p [cytosol] + udp-d-glucuronate [Golgi apparatus] ⇌ udp-d-glucuronate [cytosol] + ump c9h11n2o9p [Golgi apparatus]. UDPGlcA Golgi transport via UMP antiport, no gene assigned.
- udp-d-xylose [cytosol] + ump c9h11n2o9p [Golgi apparatus] ⇌ ump c9h11n2o9p [cytosol] + udp-d-xylose [Golgi apparatus]. UDP-Xyl Golgi transport via CMP antiport, encoded by Slc35b4.
- udp-n-acetyl-d-galactosamine [cytosol] + ump c9h11n2o9p [Golgi apparatus] ⇌ ump c9h11n2o9p [cytosol] + udp-n-acetyl-d-galactosamine [Golgi apparatus]. UDP-GalNAc Golgi transport via CMP antiport, encoded by Slc35a2.
- udp-n-acetyl-d-glucosamine [cytosol] + ump c9h11n2o9p [Golgi apparatus] ⇌ ump c9h11n2o9p [cytosol] + udp-n-acetyl-d-glucosamine [Golgi apparatus]. UDP-GlcNAc Golgi transport via CMP antiport, encoded by Slc35a3 or Slc35b4 or Slc35d2.

Genes: Abcc1, Slc16a13, Cert1, Abca1, Slc35a1, Slc35c1, Slc2a1, Slc50a1, Npc1, Npc2, Arcn1, Cope, Copa, Copb1, Copg2, Copg1, Copb2, Kpna6, Xpo7, Xpo6, LOC100771510, Mmgt1, Slc9a7, Slc9a8, Slc35b2, Slc35a2, Slc35b4, Slc35a3, Slc35d2, Acer2, Acer3